Pathway: Glyoxylate and dicarboxylate metabolism - Streptococcus suis S735 (serotype 2)
KEGG pathway sup00630
Organism: Streptococcus suis S735 (serotype 2) (Prokaryotes > Bacteria > Bacilli > Streptococcus)
Genes are placed on KEGG's reference pathway by orthology. The organism may not use every step.
Class: Metabolism > Carbohydrate metabolism

## Reactions
  Acetyl-CoA => Acetoacetyl-CoA. 2 Acetyl-CoA <=> CoA + Acetoacetyl-CoA (R00238, EC 2.3.1.9). Catalysed by acetyl-CoA C-acetyltransferase: YYK_06940.
  2-Phosphoglycolate => Glycolate. 2-Phosphoglycolate + H2O <=> Glycolate + Orthophosphate (R01334, EC 3.1.3.18). Catalysed by phosphoglycolate phosphatase: YYK_06370.
  Glycine => L-Serine. 5,10-Methylenetetrahydrofolate + Glycine + H2O <=> Tetrahydrofolate + L-Serine (R00945, EC 2.1.2.1). Catalysed by glycine hydroxymethyltransferase: glyA (YYK_03800).
  Glycine => Ammonia. Glycine + Tetrahydrofolate + NAD+ <=> 5,10-Methylenetetrahydrofolate + Ammonia + CO2 + NADH + H+ (R01221, EC 1.4.1.27). Catalysed by dihydrolipoyl dehydrogenase: YYK_07840.
  Acetyl-CoA + Oxaloacetate <=> Citrate. Citrate + CoA <=> Acetyl-CoA + H2O + Oxaloacetate (R00351, EC 2.3.3.1, 2.3.3.5). Catalysed by citrate synthase: YYK_04960.
  Citrate <=> cis-Aconitate. Citrate <=> cis-Aconitate + H2O (R01325, EC 4.2.1.3). Catalysed by aconitate hydratase: YYK_04965.
  cis-Aconitate <=> Isocitrate. Isocitrate <=> cis-Aconitate + H2O (R01900, EC 4.2.1.3). Catalysed by aconitate hydratase: YYK_04965.
  L-Glutamate => L-Glutamine. ATP + L-Glutamate + Ammonia <=> ADP + Orthophosphate + L-Glutamine (R00253, EC 6.3.1.2). Catalysed by glutamine synthetase: YYK_00700.
  D-Glycerate => 2-Phospho-D-glycerate. D-Glycerate + ATP <=> 2-Phospho-D-glycerate + ADP (R08572, EC 2.7.1.165). Catalysed by glycerate 2-kinase: YYK_06365.
  4-Hydroxy-2-oxoglutarate <=> Pyruvate + Glyoxylate (R00470, EC 4.1.3.42). Catalysed by 2-dehydro-3-deoxyphosphogluconate aldolase / (4S)-4-hydroxy-2-oxoglutarate aldolase: YYK_04770, YYK_05040.
